blankName (saracardoso/Metabolic_Models): Lysine metabolism
Organism: Homo sapiens
37 reactions and 46 genes.

- 2-oxoadipate + CoA + NAD+ -> CO2 + glutaryl-CoA + NADH in the mitochondria. MAR04239 (EC 1.2.4.2), encoded by DLD and OGDH and DLST. PMID 10676873. Rhea 30796, 30795; KEGG R01933; MetaNetX MNXR94818.
- FAD + glutaryl-CoA -> FADH2 + Trans-Delta-2-Glutaryl Coenzyme A in the mitochondria. Acyl Coenzyme A Dehydrogenase for Glutaryl Coenzyme A, Forming Trans-Delta-2-Glutaryl Coenzyme A, no gene assigned. PMID 16573641, 18348873, 16111821.
- H2O + Trans-Delta-2-Glutaryl Coenzyme A -> 3-Hydroxy-Glutaryl Coenzyme A in the mitochondria. Acyl Coenzyme A Dehydrogenase for Glutaryl Coenzyme A, Forming 3-Hydroxy-Glutaryl Coenzyme A, no gene assigned. PMID 16573641, 18348873, 16111821.
- H2O + 3-Hydroxy-Glutaryl Coenzyme A -> CoA + H+ + 3-Hydroxy-Glutarate in the mitochondria. Formation of 3-Hydroxy-Glutarate, no gene assigned. PMID 16573641, 18348873, 16111821.
- FAD + glutaryl-CoA -> FADH2 + Glutaconyl Coenzyme A in the mitochondria. Formation of Glutaconyl Coenzyme A, no gene assigned. PMID 16573641, 18348873, 16111821, 15922108. Closed in the default model.
- H2O + Glutaconyl Coenzyme A -> CoA + H+ + Glutaconate in the mitochondria. Formation of Glutaconic Acid, no gene assigned. PMID 16573641, 18348873, 16111821, 15922108. Closed in the default model.
- 2-oxoadipate + glutamate -> AKG + L-2-aminoadipate in the cytosol. MAR04596 (EC 2.6.1.39), encoded by AADAT. PMID 8087205. KEGG R01939; MetaNetX MNXR95160. Closed in the default model.
- AKG + N6,N6,N6-trimethyl-L-lysine + O2 -> 3-hydroxy-N6,N6,N6-trimethyl-L-lysine + CO2 + succinate in the cytosol. MAR06979 (EC 1.14.11.8), encoded by TMLHE. KEGG R03451; MetaNetX MNXR108181.
- 3-hydroxy-N6,N6,N6-trimethyl-L-lysine + H+ -> 4-trimethylammoniobutanal + glycine in the cytosol. MAR06980 (EC 2.1.2.1), encoded by SHMT2. MetaNetX MNXR100143.
- 4-trimethylammoniobutanal + H2O + NAD+ -> gamma-butyrobetaine + 2 H+ + NADH in the cytosol. MAR06981 (EC 1.2.1.47), encoded by ALDH9A1. KEGG R03283; MetaNetX MNXR108074.
- AKG + gamma-butyrobetaine + O2 -> CO2 + L-carnitine + succinate in the cytosol. MAR06982 (EC 1.4.11.1), encoded by BBOX1. KEGG R02397; MetaNetX MNXR96215. Closed in the default model.
- 2-oxoadipate + H+ + lipoamide -> CO2 + S-glutaryldihydrolipoamide in the mitochondria. MAR04599 (EC 1.2.4.2), encoded by OGDH or DHTKD1 or OGDHL. PMID 10676873. KEGG R01940; MetaNetX MNXR102246, MNXR107241.
- CoA + S-glutaryldihydrolipoamide -> dihydrolipoamide + glutaryl-CoA in the mitochondria. MAR06415 (EC 2.3.1.61), encoded by DLST. PMID 9620315. KEGG R02571; MetaNetX MNXR100213, MNXR107586.
- 1-piperideine-6-carboxylate + H+ + H2O -> 2-aminoadipate 6-semialdehyde in the cytosol. MAR04740 (EC 1.14.17.1), no gene assigned. PMID 3443096, 3443096, 7759508, 7759508, 9763470, 3443096, 7759508, 3443096, 9763470, 7759508, 3443096, 9763470, 7759508, 9763470, 3443096, 9763470, 7759508, 3443096, 3443096, 9763470, 7759508, 9763470, 7759508, 3443096, 9763470, 7759508, 3443096, 9763470, 7759508, 9763470. KEGG R02317; MetaNetX MNXR95152. Closed in the default model.
- 2-aminoadipate 6-semialdehyde + H2O + NAD+ -> 2 H+ + L-2-aminoadipate + NADH in the cytosol. MAR04737 (EC 1.2.1.31), encoded by ALDH7A1. PMID 2160277. KEGG R03102; MetaNetX MNXR95158.
- H2O + lysine + O2 -> 6-amino-2-oxohexanoate + H+ + H2O2 + NH3 in the peroxisome. MAR08017, no gene assigned. KEGG R00447; MetaNetX MNXR101262.
- 6-amino-2-oxohexanoate -> delta1-piperideine-2-carboxylate + H2O in the peroxisome. MAR08018, no gene assigned. KEGG R04175; MetaNetX MNXR95853.
- delta1-piperideine-2-carboxylate + H+ + NADH -> L-pipecolate + NAD+ in the peroxisome. MAR08019, no gene assigned. KEGG R02201; MetaNetX MNXR94712.
- L-pipecolate + O2 -> 1-piperideine-6-carboxylate + H+ + H2O2 in the peroxisome. MAR08021 (EC 1.5.3.1, 1.5.3.7), encoded by PIPOX. KEGG R02204; MetaNetX MNXR101132. Closed in the default model.
- [protein]-L-lysine + SAM -> H+ + histone-N6-methyl-L-lysine + SAH in the nucleus. MAR08025 (EC 2.1.1.43), encoded by (KMT2C and KMT2B) or (KMT2C and KMT2D) or KMT2E or SETD1A or SUV39H1 or DOT1L or EZH2 or EZH1 or NSD2 or KMT5B or ASH1L or KMT2A or KMT5C or SETDB2 or SETD1B or SETDB1 or SETD7 or NSD3 or SUV39H2 or NSD1 or SETMAR or EHMT1 or SETD2 or KMT5A or EHMT2. MetaNetX MNXR101259.
- histone-N6-methyl-L-lysine + SAM -> [protein]-N6,N6-dimethyl-L-lysine + H+ + SAH in the nucleus. MAR08026 (EC 2.1.1.43), encoded by (KMT2C and KMT2B) or (KMT2C and KMT2D) or KMT2E or SETD1A or SUV39H1 or DOT1L or EZH2 or EZH1 or NSD2 or KMT5B or ASH1L or KMT2A or KMT5C or SETDB2 or SETD1B or SETDB1 or SETD7 or NSD3 or SUV39H2 or NSD1 or SETMAR or EHMT1 or SETD2 or KMT5A or EHMT2. MetaNetX MNXR101260.
- [protein]-N6,N6-dimethyl-L-lysine + SAM -> [protein]-N6,N6,N6-trimethyl-L-lysine + H+ + SAH in the nucleus. MAR08027 (EC 2.1.1.43), encoded by (KMT2C and KMT2B) or (KMT2C and KMT2D) or KMT2E or SETD1A or SUV39H1 or DOT1L or EZH2 or EZH1 or NSD2 or KMT5B or ASH1L or KMT2A or KMT5C or SETDB2 or SETD1B or SETDB1 or SETD7 or NSD3 or SUV39H2 or NSD1 or SETMAR or EHMT1 or SETD2 or KMT5A or EHMT2. KEGG R04867; MetaNetX MNXR101261.
- [protein]-N6,N6,N6-trimethyl-L-lysine + H2O -> H+ + N6,N6,N6-trimethyl-L-lysine + [protein] in the endoplasmic reticulum. MAR08029 (EC 3.4.21.89, 3.4.-.-), encoded by SPCS1 and SPCS2 and SPCS3 and SEC11A and SEC11C. MetaNetX MNXR103039.
- 2-oxoadipate + H+ + NADH -> NAD+ + 2-Hydroxyadipic Acid in the cytosol. Hydroxylation of 2-Oxoadipate (EC 1.1.1.172), no gene assigned. PMID 21962087. Closed in the default model.
- H2O + Acetyl-L-Lysine -> acetate + lysine in the cytosol. Hydrolysis of Acetyl-Lysine (EC 3.5.1.17), no gene assigned. PMID 21962087. Closed in the default model.
- [protein] + lysine -> [protein]-L-lysine + H2O in the cytosol. MAR06974, no gene assigned. Closed in the default model.
- [protein]-L-lysine + SAM -> [protein]-N6-methyl-L-lysine + H+ + SAH in the cytosol. MAR06975 (EC 2.1.1.43), encoded by (KMT2C and KMT2B) or (KMT2C and KMT2D) or KMT2E or SETD1A or SUV39H1 or DOT1L or NSD2 or KMT5B or ASH1L or KMT2A or KMT5C or SETDB2 or SETD1B or SETDB1 or SETD7 or NSD3 or SUV39H2 or NSD1 or SETMAR or EHMT1 or SETD2 or KMT5A or SMYD3 or EHMT2. KEGG R03875; MetaNetX MNXR108494.
- [protein]-N6-methyl-L-lysine + SAM -> [protein]-N6,N6-dimethyl-L-lysine + H+ + SAH in the cytosol. MAR06976 (EC 2.1.1.43), encoded by (KMT2C and KMT2B) or (KMT2C and KMT2D) or KMT2E or SETD1A or SUV39H1 or DOT1L or NSD2 or KMT5B or ASH1L or KMT2A or KMT5C or SETDB2 or SETD1B or SETDB1 or SETD7 or NSD3 or SUV39H2 or NSD1 or SETMAR or EHMT1 or SETD2 or KMT5A or SMYD3 or EHMT2. KEGG R04866; MetaNetX MNXR109175.
- [protein]-N6,N6-dimethyl-L-lysine + SAM -> [protein]-N6,N6,N6-trimethyl-L-lysine + H+ + SAH in the cytosol. MAR06977 (EC 2.1.1.43), encoded by (KMT2C and KMT2B) or (KMT2C and KMT2D) or KMT2E or SETD1A or SUV39H1 or DOT1L or NSD2 or KMT5B or ASH1L or KMT2A or KMT5C or SETDB2 or SETD1B or SETDB1 or SETD7 or NSD3 or SUV39H2 or NSD1 or SETMAR or EHMT1 or SETD2 or KMT5A or SMYD3 or EHMT2. KEGG R04867; MetaNetX MNXR109176.
- [protein]-N6,N6,N6-trimethyl-L-lysine + H2O -> [protein] + H+ + N6,N6,N6-trimethyl-L-lysine in the cytosol. MAR06978 (EC 3.4.21.89, 3.4.-.-), encoded by SPCS1 and SPCS2 and SPCS3 and SEC11A and SEC11C. KEGG R04313; MetaNetX MNXR108803.
- carbamoyl-phosphate + lysine <-> H+ + Pi + Homocitrulline in the cytosol. Formation of Homocitrulline (EC 2.1.3.8), no gene assigned. PMID 21962087.
- acetyl-CoA + lysine -> CoA + H+ + Acetyl-L-Lysine in the mitochondria. Acetylation of Lysine, no gene assigned. PMID 21962087. Closed in the default model.
- AKG + H+ + lysine + NADPH -> H2O + NADP+ + saccharopine in the mitochondria. MAR04288 (EC 1.5.1.8), encoded by AASS. KEGG R00716; MetaNetX MNXR104238.
- H2O + NAD+ + saccharopine -> 2-aminoadipate 6-semialdehyde + glutamate + H+ + NADH in the mitochondria. MAR04667 (EC 1.5.1.9), encoded by AASS or SCCPDH. PMID 235294, 4774398. KEGG R02313; MetaNetX MNXR105347.
- 2-aminoadipate 6-semialdehyde + H2O + NAD+ -> 2 H+ + L-2-aminoadipate + NADH in the mitochondria. MAR04739 (EC 1.2.1.31), encoded by ALDH7A1. KEGG R03102; MetaNetX MNXR95158.
- 2-oxoadipate + glutamate <-> AKG + L-2-aminoadipate in the mitochondria. MAR04597 (EC 2.6.1.39), encoded by AADAT. PMID 8087205. KEGG R01939; MetaNetX MNXR95160.
- H2O + NADP+ + saccharopine -> 2-aminoadipate 6-semialdehyde + glutamate + H+ + NADPH in the mitochondria. MAR04668 (EC 1.5.1.10), encoded by AASS. PMID 2117549. KEGG R02315; MetaNetX MNXR104236.